One subsystem of AGORA2 Escherichia coli P0299483 1, a genome-scale metabolic model of Escherichia coli P0299483 1, version 2.01: 7 reactions and 11 genes.

1. N-acetylglutamate synthase, EC 2.3.1.1
   Acetyl-CoA + L-glutamate → N-acetyl-L-glutamate(2-) + CoA + H+  (cytosol)
   Genes: 1125648.3.3281_1.peg

2. Acetylornithine deacetylase, reversible, EC 3.5.1.14, 3.5.1.16
   N(2)-acetyl-L-ornithine + H2O ⇌ Acetate + Ornithine  (cytosol)
   Genes: 1125648.3.1570_14.peg or 1125648.3.1988_10.peg or 1125648.3.3105_14.peg or 1125648.3.3106_14.peg or 1125648.3.3867_8.peg

3. ornithine carbamoyltransferase, EC 2.1.3.3
   Carbamoyl phosphate + Ornithine ⇌ L-citrulline + H+ + phosphate  (cytosol)
   Genes: 1125648.3.51_21.peg

4. Ornithine Decarboxylase, EC 4.1.1.17
   H+ + Ornithine → CO2 + Putrescine  (cytosol)
   Genes: ECP02994831_RS04590 or ECP02994831_RS17700

5. Spermidine Synthase, EC 2.5.1.16
   S-Adenosylmethioninamine + Putrescine → 5-Methylthioadenosine + H+ + Spermidine  (cytosol)
   Genes: ECP02994831_RS01625

6. N-acetyl-g-glutamyl-phosphate reductase, EC 1.2.1.38
   2-acetamido-5-oxopentanoate + NADP+ + phosphate ⇌ N-acetyl-L-gamma-glutamyl phosphate(3-) + H+ + NADPH  (cytosol)
   Genes: 1125648.3.4558.peg

7. L-Glutamate 5-Semialdehyde Dehydratase (Spontaneous)
   L-Glutamate 5-semialdehyde → 1-Pyrroline-5-carboxylate + H2O + H+  (cytosol)

Genes: 1125648.3.3281_1.peg, 1125648.3.1570_14.peg, 1125648.3.1988_10.peg, 1125648.3.3105_14.peg, 1125648.3.3106_14.peg, 1125648.3.3867_8.peg, 1125648.3.4558.peg, 1125648.3.51_21.peg, ECP02994831_RS04590, ECP02994831_RS17700, ECP02994831_RS01625

Subsystem: Urea cycle